Glycerophospholipid metabolism - Ralstonia solanacearum CMR15
KEGG pathway rsm00564
Organism: Ralstonia solanacearum CMR15 (Prokaryotes > Bacteria > Betaproteobacteria > Ralstonia)
Genes are placed on KEGG's reference pathway by orthology. The organism may not use every step.
Class: Metabolism > Lipid metabolism

Phosphatidylethanolamine (PE) biosynthesis, PA => PS => PE (module M00093, complete in this genome)
(1) Phosphatidate => CDP-diacylglycerol. CTP + Phosphatidate <=> Diphosphate + CDP-diacylglycerol (R01799, EC 2.7.7.41). Catalysed by phosphatidate cytidylyltransferase: CMR15_20620.
(2) CDP-diacylglycerol => Phosphatidylserine. CDP-diacylglycerol + L-Serine <=> CMP + Phosphatidylserine (R01800, EC 2.7.8.8). Catalysed by CDP-diacylglycerol---serine O-phosphatidyltransferase: pssA (CMR15_11304).
(3) Phosphatidylserine => Phosphatidylethanolamine. Phosphatidylserine <=> Phosphatidylethanolamine + CO2 (R02055, EC 4.1.1.65). Catalysed by phosphatidylserine decarboxylase: psd (CMR15_11303), psd (CMR15_mp10240).

Further reactions
  1,2-Diacyl-sn-glycerol => Phosphatidate. ATP + 1,2-Diacyl-sn-glycerol <=> ADP + Phosphatidate (R02240, EC 2.7.1.107). Catalysed by diacylglycerol kinase (ATP): dgkA (CMR15_11292).
  sn-Glycero-3-phosphocholine => sn-Glycerol 3-phosphate + Choline. sn-Glycero-3-phosphocholine + H2O <=> Choline + sn-Glycerol 3-phosphate (R01030, EC 3.1.4.46). Catalysed by glycerophosphoryl diester phosphodiesterase: ugpQ (CMR15_20474), CMR15_30402.
  sn-Glycerol 3-phosphate <=> Glycerone phosphate. sn-Glycerol 3-phosphate + NAD+ <=> Glycerone phosphate + NADH + H+ (R00842, EC 1.1.1.94). Catalysed by glycerol-3-phosphate dehydrogenase (NAD(P)+): gpsA (CMR15_30550).
  1-Acyl-sn-glycerol 3-phosphate => Phosphatidate. Phosphatidate + CoA <=> 1-Acyl-sn-glycerol 3-phosphate + Acyl-CoA (R02241, EC 2.3.1.51). Catalysed by 1-acyl-sn-glycerol-3-phosphate acyltransferase: plsC (CMR15_30240), plsC (CMR15_30380).
  sn-Glycerol 3-phosphate <=> Glycerone phosphate. sn-Glycerol 3-phosphate + NADP+ <=> Glycerone phosphate + NADPH + H+ (R00844, EC 1.1.1.94). Catalysed by glycerol-3-phosphate dehydrogenase (NAD(P)+): gpsA.
  sn-Glycerol 3-phosphate <=> Glycerone phosphate. sn-Glycerol 3-phosphate + FAD <=> Glycerone phosphate + FADH2 (R00848, EC 1.1.5.3). Catalysed by glycerol-3-phosphate dehydrogenase: glpD (CMR15_10349).
  sn-Glycerol 3-phosphate => 1-Acyl-sn-glycerol 3-phosphate. Acyl phosphate + sn-Glycerol 3-phosphate <=> 1-Acyl-sn-glycerol 3-phosphate + Orthophosphate (R12241, EC 2.3.1.275). Catalysed by acyl phosphate:glycerol-3-phosphate acyltransferase: plsY (CMR15_10814).
  Ethanolamine <=> Acetaldehyde. Ethanolamine <=> Acetaldehyde + Ammonia (R00749, EC 4.3.1.7). Catalysed by ethanolamine ammonia-lyase large subunit: eutB (CMR15_10273); ethanolamine ammonia-lyase small subunit: eutC (CMR15_10274).
  sn-Glycero-3-phosphoethanolamine => Ethanolamine + sn-Glycerol 3-phosphate. sn-Glycero-3-phosphoethanolamine + H2O <=> Ethanolamine + sn-Glycerol 3-phosphate (R01470, EC 3.1.4.46). Catalysed by glycerophosphoryl diester phosphodiesterase: ugpQ, CMR15_30402.
  CDP-diacylglycerol => Phosphatidylglycerophosphate. CDP-diacylglycerol + sn-Glycerol 3-phosphate <=> CMP + Phosphatidylglycerophosphate (R01801, EC 2.7.8.5). Catalysed by CDP-diacylglycerol---glycerol-3-phosphate 3-phosphatidyltransferase: pgsA (CMR15_20190).
  Phosphatidylglycerophosphate => Phosphatidylglycerol. Phosphatidylglycerophosphate + H2O <=> Phosphatidylglycerol + Orthophosphate (R02029, EC 3.1.3.27). Catalysed by phosphatidylglycerophosphatase A: pgpA (CMR15_10647).
  Phosphatidylglycerol => Cardiolipin. 2 Phosphatidylglycerol <=> Cardiolipin + Glycerol (R07390, EC 2.7.8.-). Catalysed by cardiolipin synthase A/B: putative cardiolipin synthase (CMR15_30437), family.

Other genes on the map
  cls (CMR15_mp20316): cardiolipin synthetase; phospholipase

Modules complete in this genome
  Phosphatidylethanolamine (PE) biosynthesis, PA => PS => PE (M00093)
